# 1-Acyl-sn-glycero-3-phosphoglycerol (N-C16:1) metabolism (SMP0700207)

Organism: Vibrio parahaemolyticus
Category: Metabolite Pathway / Metabolic
Propagated by homology from SMP0653504

## Description
The metabolism of 1-Acyl-sn-glycero-3-phosphoethanolamine compounds represents a tightly coordinated sequence of biosynthetic and degradative processes that connect lipid metabolism with central carbon pathways such as glycolysis. The pathway typically begins with the formation of glycerol 3-phosphate, generated through the NADPH-dependent reduction of dihydroxyacetone phosphate (DHAP) by glycerol-3-phosphate dehydrogenase, linking the lipid pathway to glycolytic intermediates. This glycerol 3-phosphate then serves as a foundational scaffold for phospholipid biosynthesis. In the first acylation step, glycerol-3-phosphate acyltransferase transfers an acyl group from a corresponding acyl-CoA (such as lauroyl-, myristoyl-, or palmitoyl-CoA) to the sn-1 position, producing a lysophosphatidic acid (LysoPA) species. A second acyl chain, typically unsaturated, is added at the sn-2 position by 1-acylglycerol-3-phosphate O-acyltransferase, forming a fully acylated phosphatidic acid (PA). This PA is then activated by CDP-diglyceride synthetase using cytidine triphosphate (CTP) to yield CDP-diacylglycerol (CDP-DG), a key intermediate in the biosynthesis of phospholipids. Through the action of phosphatidylserine synthase, L-serine is incorporated to form phosphatidylserine (PS), which is subsequently decarboxylated by phosphatidylserine decarboxylase to produce phosphatidylethanolamine (PE). This PE can then undergo N-acylation of its ethanolamine headgroup, catalyzed by phospholipase A1, which transfers an additional acyl group (often saturated) from an acyl-CoA to form 1-Acyl-sn-glycero-3-phosphoethanolamine (N-acyl-PE). At this point, the N-acyl-PE molecule may function as a membrane-associated signaling or structural lipid. However, it can also be routed back into central metabolism. Glycerophosphoryl diester phosphodiesterase hydrolyzes the compound to yield 1-acyl-sn-glycerol 3-phosphate, ethanolamine, and a proton. The liberated ethanolamine is further catabolized by ethanolamine ammonia-lyase, which converts it into acetaldehyde and ammonia. Acetaldehyde is then oxidized by acetaldehyde dehydrogenase in the presence of NAD⁺ and Coenzyme A to form acetyl-CoA, a core metabolic intermediate that feeds directly into the TCA cycle or glycolysis via the acetyl-CoA.